One subsystem of Lactobacillus parabuchneri strain FAM23280 (Tjmoutinho/Lactobacillus), a genome-scale metabolic model of Lentilactobacillus parabuchneri: 6 reactions and 2 genes.
The model file names no subsystems; reactions are grouped by the subsystem or pathway that their identifiers have in BiGG, VMH, KEGG or MetaCyc, so a group may be only a fragment of its pathway.

reaction | equation | compartment | EC | gene rule | PMID
hydroxycinnamoyl-CoA:anthocyanidin 3,5-diglucoside 5-O-glucoside-6'''-O-hydroxycinnamoyltransferase | 4-Coumaroyl-CoA + Pelargonin <-> CoA + Pelargonidin 3-O-beta-D-glucoside 5-O-(6-coumaroyl-beta-D-glucoside) | cytosol | 2.3.1.153 | 152331__SBML_DOT SBML_DOT__peg_._1745 | -
hydroxycinnamoyl-CoA:anthocyanidin 3,5-diglucoside 5-O-glucoside-6'''-O-hydroxycinnamoyltransferase | Caffeoyl-CoA + Cyanin <-> CoA + Cyanidin 3-glucoside 5-caffeoylglucoside | cytosol | 2.3.1.153 | 152331__SBML_DOT SBML_DOT__peg_._1745 | -
hydroxycinnamoyl-CoA:anthocyanidin 3,5-diglucoside 5-O-glucoside-6'''-O-hydroxycinnamoyltransferase | Caffeoyl-CoA + Delphin <-> CoA + Delphinidin 3-glucoside 5-caffoyl-glucoside | cytosol | 2.3.1.153 | 152331__SBML_DOT SBML_DOT__peg_._1745 | -
hydroxycinnamoyl-CoA:anthocyanidin 3,5-diglucoside 5-O-glucoside-6'''-O-hydroxycinnamoyltransferase | 4-Coumaroyl-CoA + Delphin <-> CoA + Delphinidin 3-O-beta-D-glucoside 5-O-(6-coumaroyl-beta-D-glucoside) | cytosol | 2.3.1.153 | 152331__SBML_DOT SBML_DOT__peg_._1745 | -
hydroxycinnamoyl-CoA:anthocyanidin 3,5-diglucoside 5-O-glucoside-6'''-O-hydroxycinnamoyltransferase | Caffeoyl-CoA + Pelargonin <-> CoA + Pelargonidin 3-glucoside 5-caffeoylglucoside | cytosol | 2.3.1.153 | 152331__SBML_DOT SBML_DOT__peg_._1745 | -
hydroxycinnamoyl-CoA:anthocyanidin 3,5-diglucoside 5-O-glucoside-6'''-O-hydroxycinnamoyltransferase | 4-Coumaroyl-CoA + Cyanin <-> CoA + Cyanidin 3-O-beta-D-glucoside 5-O-(6-coumaroyl-beta-D-glucoside) | cytosol | 2.3.1.153 | 152331__SBML_DOT SBML_DOT__peg_._1745 | -

Genes: 152331__SBML_DOT, SBML_DOT__peg_._1745

Subsystem: Anthocyanin biosynthesis